Propanoate metabolism - Yersinia pestis Nepal516 (biovar Antiqua)
KEGG pathway ypn00640
Organism: Yersinia pestis Nepal516 (biovar Antiqua) (Prokaryotes > Bacteria > Enterobacteria > Yersinia)
Derived from the reference map by orthology, which does not show that the pathway is active here.
Class: Metabolism > Carbohydrate metabolism

Reactions
Propenoyl-CoA <=> 3-Hydroxypropionyl-CoA. 3-Hydroxypropionyl-CoA <=> Propenoyl-CoA + H2O (R03045, EC 4.2.1.17). Catalysed by 3-hydroxyacyl-CoA dehydrogenase / enoyl-CoA hydratase / 3-hydroxybutyryl-CoA epimerase: YPN_2200; 3-hydroxyacyl-CoA dehydrogenase / enoyl-CoA hydratase / 3-hydroxybutyryl-CoA epimerase / enoyl-CoA isomerase: YPN_0198.
3-Oxopropanoate => Acetyl-CoA. 3-Oxopropanoate + CoA + NAD+ <=> Acetyl-CoA + CO2 + NADH + H+ (R00705, EC 1.2.1.18, 1.2.1.27). Catalysed by malonate-semialdehyde dehydrogenase (acetylating) / methylmalonate-semialdehyde dehydrogenase: YPN_1061.
3-Oxopropanoate => Acetyl-CoA. 3-Oxopropanoate + CoA + NADP+ <=> Acetyl-CoA + CO2 + NADPH + H+ (R00706, EC 1.2.1.18). Catalysed by malonate-semialdehyde dehydrogenase (acetylating) / methylmalonate-semialdehyde dehydrogenase: YPN_1061.
(Z)-But-2-ene-1,2,3-tricarboxylate <=> (2S,3R)-3-Hydroxybutane-1,2,3-tricarboxylate. (2S,3R)-3-Hydroxybutane-1,2,3-tricarboxylate <=> (Z)-But-2-ene-1,2,3-tricarboxylate + H2O (R04425, EC 4.2.1.99). Catalysed by aconitate hydratase 2 / 2-methylisocitrate dehydratase: YPN_0673; aconitate hydratase A / 2-methylisocitrate dehydratase: YPN_1689.
(2S,3R)-3-Hydroxybutane-1,2,3-tricarboxylate <=> Succinate. (2S,3R)-3-Hydroxybutane-1,2,3-tricarboxylate <=> Pyruvate + Succinate (R00409, EC 4.1.3.30). Catalysed by isocitrate/methylisocitrate lyase: YPN_0015.
Propanoyl-CoA <=> Propionyladenylate. Propionyladenylate + CoA <=> AMP + Propanoyl-CoA (R00926, EC 6.2.1.1). Catalysed by acetyl-CoA synthetase: YPN_3416.
Propionyladenylate <=> Propanoate. ATP + Propanoate <=> Diphosphate + Propionyladenylate (R01354, EC 6.2.1.1). Catalysed by acetyl-CoA synthetase: YPN_3416.
Propanoyl phosphate <=> Propanoyl-CoA. Propanoyl-CoA + Orthophosphate <=> Propanoyl phosphate + CoA (R00921, EC 2.3.1.8). Catalysed by phosphate acetyltransferase: YPN_2159.
2-Oxobutanoate <=> Propanoyl-CoA. 2-Oxobutanoate + CoA <=> Propanoyl-CoA + Formate (R06987, EC 2.3.1.54). Catalysed by formate C-acetyltransferase: YPN_2594.
Enzyme N6-(dihydrolipoyl)lysine => Enzyme N6-(lipoyl)lysine. Enzyme N6-(dihydrolipoyl)lysine + NAD+ <=> Enzyme N6-(lipoyl)lysine + NADH + H+ (R07618, EC 1.8.1.4). Catalysed by dihydrolipoyl dehydrogenase: YPN_0050, YPN_0671.
Propanoate <=> Propanoyl phosphate. ATP + Propanoate <=> ADP + Propanoyl phosphate (R01353, EC 2.7.2.1). Catalysed by acetate kinase: YPN_2158.
Propenoyl-CoA => Propanoyl-CoA. Propanoyl-CoA + NADP+ <=> Propenoyl-CoA + NADPH + H+ (R00919, EC 1.3.1.-). Catalysed by acrylyl-CoA reductase (NADPH): YPN_3508.
beta-Alanine <=> 3-Oxopropanoate. beta-Alanine + 2-Oxoglutarate <=> 3-Oxopropanoate + L-Glutamate (R00908, EC 2.6.1.19). Catalysed by 4-aminobutyrate aminotransferase: YPN_1294.
Acetyl-CoA => Malonyl-CoA. ATP + Acetyl-CoA + HCO3- <=> ADP + Orthophosphate + Malonyl-CoA (R00742, EC 6.4.1.2). Catalysed by acetyl-CoA carboxylase, biotin carboxylase subunit: YPN_3513; acetyl-CoA carboxylase carboxyl transferase subunit alpha: YPN_2940; acetyl-CoA carboxylase carboxyl transferase subunit beta: YPN_2179; acetyl-CoA carboxylase biotin carboxyl carrier protein: YPN_3512.
(S)-Methylmalonate semialdehyde => Propanoyl-CoA. (S)-Methylmalonate semialdehyde + CoA + NAD+ <=> Propanoyl-CoA + CO2 + NADH + H+ (R00935, EC 1.2.1.27). Catalysed by malonate-semialdehyde dehydrogenase (acetylating) / methylmalonate-semialdehyde dehydrogenase: YPN_1061.
Succinate <=> Succinyl-CoA. ATP + Succinate + CoA <=> ADP + Orthophosphate + Succinyl-CoA (R00405, EC 6.2.1.5). Catalysed by succinyl-CoA synthetase alpha subunit: YPN_2882; succinyl-CoA synthetase beta subunit: YPN_2883.
Glycerone phosphate => Methylglyoxal. Glycerone phosphate <=> Methylglyoxal + Orthophosphate (R01016, EC 4.2.3.3). Catalysed by methylglyoxal synthase: YPN_2538.
Methylglyoxal => Hydroxyacetone. Methylglyoxal + NADPH + H+ <=> Hydroxyacetone + NADP+ (R02528, EC 1.1.1.-). Catalysed by NADP-dependent alcohol dehydrogenase: YPN_0535.
